One subsystem of Path2Models BMID000000142354, a genome-scale metabolic model of Bacillus thuringiensis Bt407: 12 reactions and 12 genes.
The model assigns no subsystems; reactions are grouped by the KEGG pathway of their KEGG reaction, so a group may be only a fragment of its pathway. Arrows are two-way because the pipeline did not curate directions.

reaction | equation | compartment | EC | gene rule | PMID
alpha-D-Glucose 1-phosphate 1,6-phosphomutase | alpha-D-glucose 6-phosphate(2-) <-> alpha-D-glucose 1-phosphate(2-) | intracellular | 5.4.2.10, 5.4.2.2, 5.4.2.5, 5.4.2.6, 5.4.2.8 | BTB_c50830 | -
UTP:alpha-D-glucose-1-phosphate uridylyltransferase | H(+) + diphosphate(3-) + UDP-D-glucose(2-) <-> H(+) + UTP (3-) + alpha-D-glucose 1-phosphate(2-) | intracellular | 2.7.7.9 | BTB_c50820 or BTB_c54760 | -
UTP:D-Tagatose 6-phosphate 1-phosphotransferase | 2 H(+) + D-tagatose 1,6-bisphosphate + UDP <-> UTP (3-) + D-tagatofuranose 6-phosphate(2-) | intracellular | 2.7.1.11 | BTB_c47510 | -
ATP:D-tagatose-6-phosphate 1-phosphotransferase | H(+) + D-tagatose 1,6-bisphosphate + ADP <-> ATP + D-tagatofuranose 6-phosphate(2-) | intracellular | 2.7.1.11, 2.7.1.144, 2.7.1.145, 2.7.1.56 | BTB_c47510 | -
CTP:D-Tagatose 6-phosphate 1-phosphotransferase | 2 H(+) + D-tagatose 1,6-bisphosphate + CDP <-> CTP(3-) + D-tagatofuranose 6-phosphate(2-) | intracellular | 2.7.1.11 | BTB_c47510 | -
ITP:D-Tagatose 6-phosphate 1-phosphotransferase | 2 H(+) + D-tagatose 1,6-bisphosphate + IDP <-> ITP(3-) + D-tagatofuranose 6-phosphate(2-) | intracellular | 2.7.1.11 | BTB_c47510 | -
ATP:alpha-D-glucose 6-phosphotransferase | H(+) + alpha-D-glucose 6-phosphate(2-) + ADP <-> ATP + alpha-D-glucose | intracellular | 2.7.1.1, 2.7.1.2 | BTB_c44060 | -
alpha-D-Glucose 6-phosphate phosphohydrolase | H2O + alpha-D-glucose 6-phosphate(2-) <-> phosphate + alpha-D-glucose | intracellular | 3.1.3.9 | BTB_c44060 | -
Stachyose fructohydrolase | stachyose + H2O <-> beta-D-fructofuranose + manninotriose | intracellular | 3.2.1.26 | BTB_c08430 | -
sucrose glucohydrolase | sucrose + H2O <-> beta-D-fructofuranose + D-glucopyranose | intracellular | 3.2.1.10, 3.2.1.20, 3.2.1.26, 3.2.1.48 | BTB_c04290 or BTB_c41490 | -
Raffinose fructohydrolase | H2O + raffinose <-> melibiose + beta-D-fructofuranose | intracellular | 3.2.1.26 | BTB_c08430 | -
UDP-glucose 4-epimerase | UDP-D-glucose(2-) <-> UDP-alpha-D-galactose | intracellular | 5.1.3.2 | BTB_c03260 or BTB_c05030 or BTB_c54620 or BTB_c56490 | -

Subsystem: Galactose metabolism